Transport [c, vm] in Saccharomyces cerevisiae S288C
Subsystem of The Consensus Genome-Scale Metabolic Model of Yeast (hongzhonglu/digital_cell_course), a genome-scale metabolic model of Saccharomyces cerevisiae S288C. It holds 13 reactions.

reaction | equation | compartment | EC | gene rule | PMID
r_3648: H2O transport, cytoplasm-vacuolar membrane | H2O [cytoplasm] <-> H2O [vacuolar membrane] | several | - | - | -
r_3650: H+ transport, cytoplasm-vacuolar membrane | H+ [cytoplasm] <-> H+ [vacuolar membrane] | several | - | - | -
r_3651: ATP transport, cytoplasm-vacuolar membrane | ATP [cytoplasm] <-> ATP [vacuolar membrane] | several | - | - | -
r_3652: ADP transport, cytoplasm-vacuolar membrane | ADP [cytoplasm] <-> ADP [vacuolar membrane] | several | - | - | -
r_3653: carbon dioxide transport, cytoplasm-vacuolar membrane | carbon dioxide [cytoplasm] <-> carbon dioxide [vacuolar membrane] | several | - | - | -
r_3654: 1-phosphatidyl-1D-myo-inositol 3,5-bisphosphate (1-16:0, 2-16:1) transport, vacuolar membrane-cytoplasm | 1-phosphatidyl-1D-myo-inositol 3,5-bisphosphate (1-16:0, 2-16:1) [vacuolar membrane] <-> 1-phosphatidyl-1D-myo-inositol 3,5-bisphosphate (1-16:0, 2-16:1) [cytoplasm] | several | - | - | -
r_3655: 1-phosphatidyl-1D-myo-inositol 3,5-bisphosphate (1-16:1, 2-16:1) transport, vacuolar membrane-cytoplasm | 1-phosphatidyl-1D-myo-inositol 3,5-bisphosphate (1-16:1, 2-16:1) [vacuolar membrane] <-> 1-phosphatidyl-1D-myo-inositol 3,5-bisphosphate (1-16:1, 2-16:1) [cytoplasm] | several | - | - | -
r_3656: 1-phosphatidyl-1D-myo-inositol 3,5-bisphosphate (1-18:0, 2-16:1) transport, vacuolar membrane-cytoplasm | 1-phosphatidyl-1D-myo-inositol 3,5-bisphosphate (1-18:0, 2-16:1) [vacuolar membrane] <-> 1-phosphatidyl-1D-myo-inositol 3,5-bisphosphate (1-18:0, 2-16:1) [cytoplasm] | several | - | - | -
r_3657: 1-phosphatidyl-1D-myo-inositol 3,5-bisphosphate (1-18:1, 2-16:1) transport, vacuolar membrane-cytoplasm | 1-phosphatidyl-1D-myo-inositol 3,5-bisphosphate (1-18:1, 2-16:1) [vacuolar membrane] <-> 1-phosphatidyl-1D-myo-inositol 3,5-bisphosphate (1-18:1, 2-16:1) [cytoplasm] | several | - | - | -
r_3658: 1-phosphatidyl-1D-myo-inositol 3,5-bisphosphate (1-16:0, 2-18:1) transport, vacuolar membrane-cytoplasm | 1-phosphatidyl-1D-myo-inositol 3,5-bisphosphate (1-16:0, 2-18:1) [vacuolar membrane] <-> 1-phosphatidyl-1D-myo-inositol 3,5-bisphosphate (1-16:0, 2-18:1) [cytoplasm] | several | - | - | -
r_3659: 1-phosphatidyl-1D-myo-inositol 3,5-bisphosphate (1-16:1, 2-18:1) transport, vacuolar membrane-cytoplasm | 1-phosphatidyl-1D-myo-inositol 3,5-bisphosphate (1-16:1, 2-18:1) [vacuolar membrane] <-> 1-phosphatidyl-1D-myo-inositol 3,5-bisphosphate (1-16:1, 2-18:1) [cytoplasm] | several | - | - | -
r_3660: 1-phosphatidyl-1D-myo-inositol 3,5-bisphosphate (1-18:0, 2-18:1) transport, vacuolar membrane-cytoplasm | 1-phosphatidyl-1D-myo-inositol 3,5-bisphosphate (1-18:0, 2-18:1) [vacuolar membrane] <-> 1-phosphatidyl-1D-myo-inositol 3,5-bisphosphate (1-18:0, 2-18:1) [cytoplasm] | several | - | - | -
r_3661: 1-phosphatidyl-1D-myo-inositol 3,5-bisphosphate (1-18:1, 2-18:1) transport, vacuolar membrane-cytoplasm | 1-phosphatidyl-1D-myo-inositol 3,5-bisphosphate (1-18:1, 2-18:1) [vacuolar membrane] <-> 1-phosphatidyl-1D-myo-inositol 3,5-bisphosphate (1-18:1, 2-18:1) [cytoplasm] | several | - | - | -